One subsystem of blankName (saracardoso/Metabolic_Models), a genome-scale metabolic model of Homo sapiens: 4034 reactions and 586 genes (part 8 of 22).

1108. Transport of 3-O-Methyldopa
   leucine [cytosol] + 3-O-methyldopa [extracellular] <=> 3-O-methyldopa [cytosol] + leucine [extracellular]
   Evidence: PMID 2095572

1109. Transport of 3-Methoxy-Tyrosine into Mitochondrial
   3-O-methyldopa [cytosol] => 3-O-methyldopa [mitochondria] Closed in the default model.

1110. Transport of Methyl-Histidine by System N Transport, EC 3.1.1.4
   Na+ [cytosol] + 3-Methylhistidine [cytosol] => Na+ [extracellular] + 3-Methylhistidine [extracellular]
   Evidence: PMID 2506342 Closed in the default model.

1111. Transport of Methyl-Histidine by System L Transport (Lat2), EC 3.1.1.4
   phenylalanine [cytosol] + 3-Methylhistidine [extracellular] => phenylalanine [extracellular] + 3-Methylhistidine [cytosol]
   Evidence: PMID 2506342 Closed in the default model.

1112. MAR05319
   Na+ [extracellular] + phenylalanine [extracellular] => Na+ [cytosol] + phenylalanine [cytosol]
   Genes: SLC7A2 or SLC38A1 or SLC38A2 or SLC38A4 or SLC7A1 or SLC7A3 or SLC6A19 or SLC6A14
   MetaNetX MNXR102636 Closed in the default model.

1113. MAR05082
   phenylalanine [cytosol] => phenylalanine [extracellular]
   Genes: (SLC7A8 and SLC3A2) or SLC7A2 or SLC7A5 or SLC16A10 or SLC36A1 or SLC7A1 or SLC43A1 or SLC7A7 or SLC7A3 or SLC43A2
   Evidence: PMID 12930836, 16288981, 911815, 10049700, 10574970, 11389679, 11557028, 11564694, 12824232, 14574404
   MetaNetX MNXR102637 Closed in the default model.

1114. MAR05502
   phenylalanine [cytosol] + serine [extracellular] <=> phenylalanine [extracellular] + serine [cytosol]
   Genes: SLC7A5
   Evidence: PMID 14770309, 14770310
   MetaNetX MNXR105541

1115. MAR05523
   phenylalanine [cytosol] + tryptophan [extracellular] <=> phenylalanine [extracellular] + tryptophan [cytosol]
   Genes: SLC7A5
   Evidence: PMID 14770309, 14770310
   MetaNetX MNXR105561

1116. MAR05533
   phenylalanine [cytosol] + tyrosine [extracellular] <=> phenylalanine [extracellular] + tyrosine [cytosol]
   Genes: SLC7A5 or ABCA1
   Evidence: PMID 14770309, 14770310
   MetaNetX MNXR104997

1117. MAR05536
   phenylalanine [cytosol] + proline [extracellular] <=> phenylalanine [extracellular] + proline [cytosol]
   Genes: SLC7A5 or ABCA1
   Evidence: PMID 14770309, 14770310
   MetaNetX MNXR105571

1118. MAR05538
   phenylalanine [cytosol] + valine [extracellular] <=> phenylalanine [extracellular] + valine [cytosol]
   Genes: SLC7A5 or ABCA1
   Evidence: PMID 14770309, 14770310
   MetaNetX MNXR105185

1119. MAR05539
   phenylalanine [cytosol] + threonine [extracellular] <=> phenylalanine [extracellular] + threonine [cytosol]
   Genes: SLC7A5 or ABCA1
   Evidence: PMID 14770309, 14770310
   MetaNetX MNXR104844

1120. MAR05680
   Na+ [extracellular] + phenylalanine [extracellular] + serine [cytosol] => Na+ [cytosol] + phenylalanine [cytosol] + serine [extracellular]
   Genes: SLC7A6
   Evidence: PMID 14770309, 14770310
   MetaNetX MNXR105692

1121. MAR05637
   Na+ [extracellular] + phenylalanine [cytosol] + serine [extracellular] => Na+ [cytosol] + phenylalanine [extracellular] + serine [cytosol]
   Genes: SLC7A6 or SLC7A5
   Evidence: PMID 14770309, 14770310
   MetaNetX MNXR105652

1122. MAR05682
   Na+ [extracellular] + phenylalanine [extracellular] + tryptophan [cytosol] => Na+ [cytosol] + phenylalanine [cytosol] + tryptophan [extracellular]
   Genes: SLC7A6
   Evidence: PMID 14770309, 14770310
   MetaNetX MNXR105694

1123. MAR05667
   Na+ [extracellular] + phenylalanine [cytosol] + tryptophan [extracellular] => Na+ [cytosol] + phenylalanine [extracellular] + tryptophan [cytosol]
   Genes: SLC7A6 or SLC7A5
   Evidence: PMID 14770309, 14770310
   MetaNetX MNXR105679

1124. MAR05683
   Na+ [extracellular] + phenylalanine [extracellular] + tyrosine [cytosol] => Na+ [cytosol] + phenylalanine [cytosol] + tyrosine [extracellular]
   Genes: SLC7A6
   Evidence: PMID 14770309, 14770310
   MetaNetX MNXR105695

1125. MAR05698
   Na+ [extracellular] + phenylalanine [cytosol] + tyrosine [extracellular] => Na+ [cytosol] + phenylalanine [extracellular] + tyrosine [cytosol]
   Genes: SLC7A6
   Evidence: PMID 14770309, 14770310
   MetaNetX MNXR105710

1126. MAR05686
   Na+ [extracellular] + phenylalanine [extracellular] + proline [cytosol] => Na+ [cytosol] + phenylalanine [cytosol] + proline [extracellular]
   Genes: SLC7A6
   Evidence: PMID 14770309, 14770310
   MetaNetX MNXR105698

1127. MAR05743
   Na+ [extracellular] + phenylalanine [cytosol] + proline [extracellular] => Na+ [cytosol] + phenylalanine [extracellular] + proline [cytosol]
   Genes: SLC7A6
   Evidence: PMID 14770309, 14770310
   MetaNetX MNXR105750

1128. MAR05688
   Na+ [extracellular] + phenylalanine [extracellular] + valine [cytosol] => Na+ [cytosol] + phenylalanine [cytosol] + valine [extracellular]
   Genes: SLC7A6
   Evidence: PMID 14770309, 14770310
   MetaNetX MNXR105700

1129. MAR05773
   Na+ [extracellular] + phenylalanine [cytosol] + valine [extracellular] => Na+ [cytosol] + phenylalanine [extracellular] + valine [cytosol]
   Genes: SLC7A6
   Evidence: PMID 14770309, 14770310
   MetaNetX MNXR105775

1130. MAR05689
   Na+ [extracellular] + phenylalanine [extracellular] + threonine [cytosol] => Na+ [cytosol] + phenylalanine [cytosol] + threonine [extracellular]
   Genes: SLC7A6
   Evidence: PMID 14770309, 14770310
   MetaNetX MNXR105701

1131. MAR05788
   Na+ [extracellular] + phenylalanine [cytosol] + threonine [extracellular] => Na+ [cytosol] + phenylalanine [extracellular] + threonine [cytosol]
   Genes: SLC7A6
   Evidence: PMID 14770309, 14770310
   MetaNetX MNXR105787

1132. Transport of L-Phenylalanine by Atb0 Transporter
   chloride [extracellular] + 2 Na+ [extracellular] + phenylalanine [extracellular] => chloride [cytosol] + 2 Na+ [cytosol] + phenylalanine [cytosol]
   Genes: SLC6A14
   Evidence: PMID 18195088
   MetaNetX MNXR102623 Closed in the default model.

1133. MAR05945
   ornithine [extracellular] + phenylalanine [cytosol] => ornithine [cytosol] + phenylalanine [extracellular]
   Genes: SLC7A9 and SLC7A6 and SLC3A1
   Evidence: PMID 14770309, 14770310
   MetaNetX MNXR105940 Closed in the default model.

1134. MAR05864
   Na+ [extracellular] + ornithine [cytosol] + tyrosine [extracellular] => Na+ [cytosol] + ornithine [extracellular] + tyrosine [cytosol]
   Genes: SLC7A6
   Evidence: PMID 14770309, 14770310
   MetaNetX MNXR105860

1135. MAR05944
   ornithine [extracellular] + tryptophan [cytosol] => ornithine [cytosol] + tryptophan [extracellular]
   Genes: SLC7A9 and SLC7A6 and SLC3A1
   Evidence: PMID 14770309, 14770310
   MetaNetX MNXR105939 Closed in the default model.

1136. MAR05879
   Na+ [extracellular] + ornithine [cytosol] + proline [extracellular] => Na+ [cytosol] + ornithine [extracellular] + proline [cytosol]
   Genes: SLC7A6
   Evidence: PMID 14770309, 14770310
   MetaNetX MNXR105875

1137. MAR05946
   ornithine [extracellular] + tyrosine [cytosol] => ornithine [cytosol] + tyrosine [extracellular]
   Genes: SLC7A9 and SLC7A6 and SLC3A1
   Evidence: PMID 14770309, 14770310
   MetaNetX MNXR105941 Closed in the default model.

1138. MAR05889
   Na+ [extracellular] + ornithine [cytosol] + valine [extracellular] => Na+ [cytosol] + ornithine [extracellular] + valine [cytosol]
   Genes: SLC7A6
   Evidence: PMID 14770309, 14770310
   MetaNetX MNXR105885

1139. MAR05949
   ornithine [extracellular] + proline [cytosol] => ornithine [cytosol] + proline [extracellular]
   Genes: SLC7A9 and SLC7A6 and SLC3A1
   Evidence: PMID 14770309, 14770310
   MetaNetX MNXR105943 Closed in the default model.

1140. MAR05894
   Na+ [extracellular] + ornithine [cytosol] + threonine [extracellular] => Na+ [cytosol] + ornithine [extracellular] + threonine [cytosol]
   Genes: SLC7A6
   Evidence: PMID 14770309, 14770310
   MetaNetX MNXR105890

1141. MAR05951
   ornithine [extracellular] + valine [cytosol] => ornithine [cytosol] + valine [extracellular]
   Genes: SLC7A9 and SLC7A6 and SLC3A1
   Evidence: PMID 14770309, 14770310
   MetaNetX MNXR105945 Closed in the default model.

1142. MAR06301
   lysine [mitochondria] + ornithine [cytosol] + H+ [inner mitochondria] => H+ [mitochondria] + lysine [cytosol] + ornithine [mitochondria]
   Genes: SLC25A15 or SLC25A2
   Evidence: PMID 14598172
   MetaNetX MNXR106276 Closed in the default model.

1143. MAR05877
   lysine [cytosol] + Na+ [extracellular] + proline [extracellular] => lysine [extracellular] + Na+ [cytosol] + proline [cytosol]
   Genes: SLC7A6
   Evidence: PMID 14770309, 14770310
   MetaNetX MNXR105873

1144. MAR05917
   lysine [extracellular] + proline [cytosol] => lysine [cytosol] + proline [extracellular]
   Genes: SLC7A9 and SLC7A6 and SLC3A1
   Evidence: PMID 14770309, 14770310
   MetaNetX MNXR105913

1145. MAR05887
   lysine [cytosol] + Na+ [extracellular] + valine [extracellular] => lysine [extracellular] + Na+ [cytosol] + valine [cytosol]
   Genes: SLC7A6
   Evidence: PMID 14770309, 14770310
   MetaNetX MNXR105883

1146. MAR05919
   lysine [extracellular] + valine [cytosol] => lysine [cytosol] + valine [extracellular]
   Genes: SLC7A9 and SLC7A6 and SLC3A1
   Evidence: PMID 14770309, 14770310
   MetaNetX MNXR105915 Closed in the default model.

1147. MAR05892
   lysine [cytosol] + Na+ [extracellular] + threonine [extracellular] => lysine [extracellular] + Na+ [cytosol] + threonine [cytosol]
   Genes: SLC7A6
   Evidence: PMID 14770309, 14770310
   MetaNetX MNXR105888

1148. MAR05920
   lysine [extracellular] + threonine [cytosol] => lysine [cytosol] + threonine [extracellular]
   Genes: SLC7A9 and SLC7A6 and SLC3A1
   Evidence: PMID 14770309, 14770310
   MetaNetX MNXR105916 Closed in the default model.

1149. MAR06302
   lysine [cytosol] + ornithine [mitochondria] + H+ [inner mitochondria] => H+ [mitochondria] + lysine [mitochondria] + ornithine [cytosol]
   Genes: SLC25A15 or SLC25A2
   Evidence: PMID 14598172
   MetaNetX MNXR106282 Closed in the default model.

1150. MAR06321
   H+ [cytosol] + lysine [mitochondria] => H+ [mitochondria] + lysine [cytosol]
   Genes: SLC25A15 or SLC25A2
   Evidence: PMID 14598172, 8132483
   MetaNetX MNXR101267 Closed in the default model.

1151. MAR08016
   lysine [cytosol] => lysine [peroxisome]
   MetaNetX MNXR101269

1152. MAR08918
   lysine [cytosol] <=> lysine [nucleus]
   MetaNetX MNXR101269

1153. MAR05091
   threonine [extracellular] => threonine [cytosol]
   Genes: (SLC7A8 and SLC3A2) or SLC7A2 or SLC7A5 or SLC36A1 or SLC7A10 or SLC7A1 or SLC43A1 or SLC7A7 or SLC7A3 or SLC43A2
   Evidence: PMID 12930836, 16288981, 911815, 10049700, 10574970, 11389679, 11557028, 11564694, 12824232, 14574404
   MetaNetX MNXR104852 Closed in the default model.

1154. MAR05509
   serine [cytosol] + threonine [extracellular] <=> serine [extracellular] + threonine [cytosol]
   Genes: SLC7A5
   Evidence: PMID 14770309, 14770310
   MetaNetX MNXR105548

1155. MAR05079
   serine [extracellular] => serine [cytosol]
   Genes: (SLC7A8 and SLC3A2) or SLC7A2 or SLC7A5 or SLC36A1 or SLC7A10 or SLC7A1 or SLC43A1 or SLC7A7 or SLC7A3 or SLC43A2
   Evidence: PMID 12930836, 16288981, 911815, 10049700, 10574970, 11389679, 11557028, 11564694, 12824232, 14574404
   MetaNetX MNXR104354 Closed in the default model.

1156. MAR05501
   serine [cytosol] + tryptophan [extracellular] <=> serine [extracellular] + tryptophan [cytosol]
   Genes: SLC7A5
   Evidence: PMID 14770309, 14770310
   MetaNetX MNXR105540

1157. MAR05503
   serine [cytosol] + tyrosine [extracellular] <=> serine [extracellular] + tyrosine [cytosol]
   Genes: SLC7A5
   Evidence: PMID 14770309, 14770310
   MetaNetX MNXR105542

1158. MAR05506
   proline [cytosol] + serine [extracellular] <=> proline [extracellular] + serine [cytosol]
   Genes: SLC7A5
   Evidence: PMID 14770309, 14770310
   MetaNetX MNXR105545

1159. MAR05322
   Na+ [extracellular] + proline [extracellular] => Na+ [cytosol] + proline [cytosol]
   Genes: SLC6A7 or SLC6A15 or SLC38A1 or SLC38A2 or SLC38A4 or SLC6A20
   Evidence: PMID 12845534, 10823827, 11452978, 15632147
   MetaNetX MNXR103197 Closed in the default model.

1160. MAR05087
   proline [cytosol] => proline [extracellular]
   Genes: SLC7A2 or SLC7A8 or SLC7A5 or SLC36A1 or SLC7A1 or SLC43A1 or SLC7A7 or SLC7A3 or SLC43A2
   Evidence: PMID 12930836, 16288981, 911815, 10049700, 10574970, 11389679, 11557028, 11564694, 12824232, 14574404
   MetaNetX MNXR103211 Closed in the default model.

1161. MAR05527
   proline [cytosol] + tryptophan [extracellular] <=> proline [extracellular] + tryptophan [cytosol]
   Genes: SLC7A5 or ABCA1
   Evidence: PMID 14770309, 14770310
   MetaNetX MNXR105565

1162. MAR05544
   proline [cytosol] + tyrosine [extracellular] <=> proline [extracellular] + tyrosine [cytosol]
   Genes: SLC7A5
   Evidence: PMID 14770309, 14770310
   MetaNetX MNXR105575

1163. MAR05564
   proline [cytosol] + valine [extracellular] <=> proline [extracellular] + valine [cytosol]
   Genes: SLC7A5
   Evidence: PMID 14770309, 14770310
   MetaNetX MNXR105593

1164. MAR05565
   proline [cytosol] + threonine [extracellular] <=> proline [extracellular] + threonine [cytosol]
   Genes: SLC7A5
   Evidence: PMID 14770309, 14770310
   MetaNetX MNXR105594

1165. MAR05740
   Na+ [extracellular] + proline [extracellular] + serine [cytosol] => Na+ [cytosol] + proline [cytosol] + serine [extracellular]
   Genes: SLC7A6
   Evidence: PMID 14770309, 14770310
   MetaNetX MNXR105747

1166. MAR05641
   Na+ [extracellular] + proline [cytosol] + serine [extracellular] => Na+ [cytosol] + proline [extracellular] + serine [cytosol]
   Genes: SLC7A6 or SLC7A5
   Evidence: PMID 14770309, 14770310
   MetaNetX MNXR105655

1167. MAR05741
   methionine [cytosol] + Na+ [extracellular] + proline [extracellular] => methionine [extracellular] + Na+ [cytosol] + proline [cytosol]
   Genes: SLC7A6
   Evidence: PMID 14770309, 14770310
   MetaNetX MNXR105748

1168. MAR05656
   methionine [extracellular] + Na+ [extracellular] + proline [cytosol] => methionine [cytosol] + Na+ [cytosol] + proline [extracellular]
   Genes: SLC7A6 or SLC7A5
   Evidence: PMID 14770309, 14770310
   MetaNetX MNXR105668

1169. MAR05771
   methionine [cytosol] + Na+ [extracellular] + valine [extracellular] => methionine [extracellular] + Na+ [cytosol] + valine [cytosol]
   Genes: SLC7A6
   Evidence: PMID 14770309, 14770310
   MetaNetX MNXR105773

1170. MAR05658
   methionine [extracellular] + Na+ [extracellular] + valine [cytosol] => methionine [cytosol] + Na+ [cytosol] + valine [extracellular]
   Genes: SLC7A6 or SLC7A5
   Evidence: PMID 14770309, 14770310
   MetaNetX MNXR105670

1171. MAR05786
   methionine [cytosol] + Na+ [extracellular] + threonine [extracellular] => methionine [extracellular] + Na+ [cytosol] + threonine [cytosol]
   Genes: SLC7A6
   Evidence: PMID 14770309, 14770310
   MetaNetX MNXR105785

1172. MAR05659
   methionine [extracellular] + Na+ [extracellular] + threonine [cytosol] => methionine [cytosol] + Na+ [cytosol] + threonine [extracellular]
   Genes: SLC7A6 or SLC7A5
   Evidence: PMID 14770309, 14770310
   MetaNetX MNXR105671

1173. MAR05112
   methionine [cytosol] => methionine [mitochondria]
   Evidence: PMID 911815, 12930836, 16288981
   MetaNetX MNXR101493 Closed in the default model.

1174. MAR05326
   Na+ [extracellular] + threonine [extracellular] => Na+ [cytosol] + threonine [cytosol]
   Genes: SLC6A15 or SLC38A1 or SLC38A2 or SLC38A4 or SLC6A14
   Evidence: PMID 12845534, 10823827, 11452978, 15632147
   MetaNetX MNXR104842 Closed in the default model.

1175. MAR05530
   threonine [cytosol] + tryptophan [extracellular] <=> threonine [extracellular] + tryptophan [cytosol]
   Genes: SLC7A5 or ABCA1
   Evidence: PMID 14770309, 14770310
   MetaNetX MNXR105568

1176. MAR05547
   threonine [cytosol] + tyrosine [extracellular] <=> threonine [extracellular] + tyrosine [cytosol]
   Genes: SLC7A5 or SLC4A5
   Evidence: PMID 14770309, 14770310
   MetaNetX MNXR105578

1177. MAR05572
   threonine [cytosol] + valine [extracellular] <=> threonine [extracellular] + valine [cytosol]
   Genes: SLC7A5
   Evidence: PMID 14770309, 14770310
   MetaNetX MNXR105601

1178. MAR05785
   Na+ [extracellular] + serine [cytosol] + threonine [extracellular] => Na+ [cytosol] + serine [extracellular] + threonine [cytosol]
   Genes: SLC7A6 or SLC1A5 or SLC1A4
   Evidence: PMID 14770309, 14770310
   MetaNetX MNXR104847

1179. MAR05508
   serine [cytosol] + valine [extracellular] <=> serine [extracellular] + valine [cytosol]
   Genes: SLC7A5
   Evidence: PMID 14770309, 14770310
   MetaNetX MNXR105547

1180. MAR05636
   Na+ [extracellular] + serine [extracellular] + tryptophan [cytosol] => Na+ [cytosol] + serine [cytosol] + tryptophan [extracellular]
   Genes: SLC7A6 or SLC7A5
   Evidence: PMID 14770309, 14770310
   MetaNetX MNXR105651

1181. MAR05665
   Na+ [extracellular] + serine [cytosol] + tryptophan [extracellular] => Na+ [cytosol] + serine [extracellular] + tryptophan [cytosol]
   Genes: SLC7A6 or SLC7A5
   Evidence: PMID 14770309, 14770310
   MetaNetX MNXR105677

1182. MAR05638
   Na+ [extracellular] + serine [extracellular] + tyrosine [cytosol] => Na+ [cytosol] + serine [cytosol] + tyrosine [extracellular]
   Genes: SLC7A6 or SLC7A5
   Evidence: PMID 14770309, 14770310
   MetaNetX MNXR105653

1183. MAR05695
   Na+ [extracellular] + serine [cytosol] + tyrosine [extracellular] => Na+ [cytosol] + serine [extracellular] + tyrosine [cytosol]
   Genes: SLC7A6
   Evidence: PMID 14770309, 14770310
   MetaNetX MNXR105707

1184. MAR05643
   Na+ [extracellular] + serine [extracellular] + valine [cytosol] => Na+ [cytosol] + serine [cytosol] + valine [extracellular]
   Genes: SLC7A6 or SLC7A5
   Evidence: PMID 14770309, 14770310
   MetaNetX MNXR105656

1185. MAR05770
   Na+ [extracellular] + serine [cytosol] + valine [extracellular] => Na+ [cytosol] + serine [extracellular] + valine [cytosol]
   Genes: SLC7A6
   Evidence: PMID 14770309, 14770310
   MetaNetX MNXR105772

1186. MAR05644
   Na+ [extracellular] + serine [extracellular] + threonine [cytosol] => Na+ [cytosol] + serine [cytosol] + threonine [extracellular]
   Genes: SLC7A6 or SLC1A5 or SLC1A4
   Evidence: PMID 14770309, 14770310
   MetaNetX MNXR104349

1187. MAR08687
   cystine [extracellular] + serine [cytosol] => cystine [cytosol] + serine [extracellular]
   Genes: SLC7A9 and SLC7A6 and SLC3A1
   MetaNetX MNXR97039 Closed in the default model.

1188. MAR06374
   H+ [extracellular] + serine [extracellular] => H+ [cytosol] + serine [cytosol]
   Genes: SLC36A1 or SLC36A4 or SLC36A3 or SLC36A2
   Evidence: PMID 12748860
   MetaNetX MNXR104352 Closed in the default model.

1189. MAR05114
   serine [cytosol] => serine [mitochondria]
   Genes: SFXN1 or SFXN3
   Evidence: PMID 30442778
   MetaNetX MNXR104354

1190. MAR04468
   serine [cytosol] => serine [peroxisome]
   MetaNetX MNXR104354 Closed in the default model.

1191. MAR06375
   Na+ [extracellular] + serine [extracellular] => Na+ [cytosol] + serine [cytosol]
   Genes: SLC6A15 or SLC38A1 or SLC38A2 or SLC38A4 or SLC6A19 or SLC6A14
   Evidence: PMID 12845534, 10823827, 11452978, 15632147
   MetaNetX MNXR104346 Closed in the default model.

1192. MAR06381
   H+ [cytosol] + Na+ [extracellular] + serine [extracellular] => H+ [extracellular] + Na+ [cytosol] + serine [cytosol]
   Genes: SLC38A5 or SLC38A1 or SLC38A2 or SLC38A4 or SLC6A14
   Evidence: PMID 12845534
   MetaNetX MNXR104346 Closed in the default model.

1193. MAR08735
   H+ [cytosol] + 2 Na+ [extracellular] + serine [extracellular] => H+ [extracellular] + 2 Na+ [cytosol] + serine [cytosol]
   Genes: SLC38A5
   MetaNetX MNXR104353

1194. MAR09600
   chloride [extracellular] + 2 Na+ [extracellular] + serine [extracellular] => chloride [cytosol] + 2 Na+ [cytosol] + serine [cytosol]
   Genes: SLC6A9 or SLC6A14 Closed in the default model.

1195. Serine Transport by B0At3
   chloride [extracellular] + Na+ [extracellular] + serine [extracellular] => chloride [cytosol] + Na+ [cytosol] + serine [cytosol]
   Genes: CLTRN and SLC6A18 Closed in the default model.

1196. MAR05787
   Na+ [extracellular] + threonine [extracellular] + tryptophan [cytosol] => Na+ [cytosol] + threonine [cytosol] + tryptophan [extracellular]
   Genes: SLC7A6
   Evidence: PMID 14770309, 14770310
   MetaNetX MNXR105786

1197. MAR05674
   Na+ [extracellular] + threonine [cytosol] + tryptophan [extracellular] => Na+ [cytosol] + threonine [extracellular] + tryptophan [cytosol]
   Genes: SLC7A6 or SLC7A5
   Evidence: PMID 14770309, 14770310
   MetaNetX MNXR105686

1198. MAR05789
   Na+ [extracellular] + threonine [extracellular] + tyrosine [cytosol] => Na+ [cytosol] + threonine [cytosol] + tyrosine [extracellular]
   Genes: SLC7A6
   Evidence: PMID 14770309, 14770310
   MetaNetX MNXR105788

1199. MAR05704
   Na+ [extracellular] + threonine [cytosol] + tyrosine [extracellular] => Na+ [cytosol] + threonine [extracellular] + tyrosine [cytosol]
   Genes: SLC7A6
   Evidence: PMID 14770309, 14770310
   MetaNetX MNXR105716

1200. MAR05792
   Na+ [extracellular] + proline [cytosol] + threonine [extracellular] => Na+ [cytosol] + proline [extracellular] + threonine [cytosol]
   Genes: SLC7A6
   Evidence: PMID 14770309, 14770310
   MetaNetX MNXR105790

1201. MAR05742
   Na+ [extracellular] + proline [extracellular] + tryptophan [cytosol] => Na+ [cytosol] + proline [cytosol] + tryptophan [extracellular]
   Genes: SLC7A6
   Evidence: PMID 14770309, 14770310
   MetaNetX MNXR105749

1202. MAR05671
   Na+ [extracellular] + proline [cytosol] + tryptophan [extracellular] => Na+ [cytosol] + proline [extracellular] + tryptophan [cytosol]
   Genes: SLC7A6 or SLC7A5
   Evidence: PMID 14770309, 14770310
   MetaNetX MNXR105683

1203. MAR05744
   Na+ [extracellular] + proline [extracellular] + tyrosine [cytosol] => Na+ [cytosol] + proline [cytosol] + tyrosine [extracellular]
   Genes: SLC7A6
   Evidence: PMID 14770309, 14770310
   MetaNetX MNXR105751

1204. MAR05701
   Na+ [extracellular] + proline [cytosol] + tyrosine [extracellular] => Na+ [cytosol] + proline [extracellular] + tyrosine [cytosol]
   Genes: SLC7A6
   Evidence: PMID 14770309, 14770310
   MetaNetX MNXR105713

1205. MAR05748
   Na+ [extracellular] + proline [extracellular] + valine [cytosol] => Na+ [cytosol] + proline [cytosol] + valine [extracellular]
   Genes: SLC7A6
   Evidence: PMID 14770309, 14770310
   MetaNetX MNXR105755

1206. MAR05777
   Na+ [extracellular] + proline [cytosol] + valine [extracellular] => Na+ [cytosol] + proline [extracellular] + valine [cytosol]
   Genes: SLC7A6
   Evidence: PMID 14770309, 14770310
   MetaNetX MNXR105779

1207. MAR05749
   Na+ [extracellular] + proline [extracellular] + threonine [cytosol] => Na+ [cytosol] + proline [cytosol] + threonine [extracellular]
   Genes: SLC7A6
   Evidence: PMID 14770309, 14770310
   MetaNetX MNXR105756

1208. MAR04963
   glutamate [mitochondria] + proline [cytosol] => glutamate [cytosol] + proline [mitochondria]
   Evidence: PMID 11004451, 8898903
   MetaNetX MNXR105403 Closed in the default model.

1209. MAR04931
   cystine [extracellular] + glutamate [cytosol] => cystine [cytosol] + glutamate [extracellular]
   Genes: SLC7A11 and SLC3A2
   Evidence: PMID 14770309, 14770310
   MetaNetX MNXR97013

1210. MAR04932
   glutamate [extracellular] + H+ [extracellular] + K+ [cytosol] + 3 Na+ [extracellular] => glutamate [cytosol] + H+ [cytosol] + K+ [extracellular] + 3 Na+ [cytosol]
   Genes: SLC1A3 or SLC1A6 or SLC1A1 or SLC1A2 or SLC1A7
   Evidence: PMID 14530974
   MetaNetX MNXR100302 Closed in the default model.

1211. MAR05332
   ATP [cytosol] + glutamate [cytosol] + H2O [cytosol] => ADP [cytosol] + glutamate [extracellular] + H+ [cytosol] + Pi [cytosol]
   Genes: SLC17A6 or SLC17A7 or SLC17A8
   MetaNetX MNXR100297 Closed in the default model.

1212. MAR05330
   glutamate [extracellular] + Na+ [extracellular] => glutamate [cytosol] + Na+ [cytosol]
   Genes: SLC1A3 or SLC1A6 or SLC1A1 or SLC1A2 or SLC1A7 or SLC6A19 or SLC25A20
   Evidence: PMID 10823827
   MetaNetX MNXR100285 Closed in the default model.

1213. MAR03825
   aspartate [mitochondria] + glutamate [cytosol] + H+ [inner mitochondria] => aspartate [cytosol] + glutamate [mitochondria] + H+ [mitochondria]
   Genes: SLC25A13 or SLC25A12
   Evidence: PMID 14598172, 18406340
   MetaNetX MNXR96084 Closed in the default model.

1214. MAR09737
   aspartate [cytosol] => aspartate [extracellular] Closed in the default model.

1215. MAR05328
   aspartate [extracellular] + Na+ [extracellular] => aspartate [cytosol] + Na+ [cytosol]
   Genes: SLC1A3 or SLC1A6 or SLC1A1 or SLC1A2 or SLC25A20
   Evidence: PMID 10823827
   MetaNetX MNXR96086 Closed in the default model.

1216. MAR03863
   3-sulfinoalanine [cytosol] + aspartate [mitochondria] <=> 3-sulfinoalanine [mitochondria] + aspartate [cytosol]
   Genes: SLC25A13 or SLC25A12
   MetaNetX MNXR94977

1217. MAR03864
   3-sulfinoalanine [mitochondria] + glutamate [cytosol] + H+ [inner mitochondria] => 3-sulfinoalanine [cytosol] + glutamate [mitochondria] + H+ [mitochondria]
   Genes: SLC25A13 or SLC25A12 Closed in the default model.

1218. MAR05447
   aspartate [extracellular] + H+ [extracellular] + K+ [cytosol] + 3 Na+ [extracellular] => aspartate [cytosol] + H+ [cytosol] + K+ [extracellular] + 3 Na+ [cytosol]
   Genes: SLC1A3 or SLC1A6 or SLC1A1 or SLC1A2 or SLC1A7
   Evidence: PMID 14530974
   MetaNetX MNXR96108 Closed in the default model.

1219. Aspartate Intake by System Asct-1 Transporter
   aspartate [extracellular] + Na+ [extracellular] + proline [cytosol] => aspartate [cytosol] + Na+ [cytosol] + proline [extracellular]
   Genes: SLC1A4
   Evidence: PMID 14502423, 11824937
   MetaNetX MNXR96096

1220. MAR06373
   H+ [extracellular] + proline [extracellular] => H+ [cytosol] + proline [cytosol]
   Genes: SLC36A1 or SLC36A4 or SLC36A3 or SLC36A2
   Evidence: PMID 12748860
   MetaNetX MNXR103211 Closed in the default model.

1221. MAR05125
   proline [cytosol] + H+ [inner mitochondria] => H+ [mitochondria] + proline [mitochondria]
   Evidence: PMID 11004451
   MetaNetX MNXR103213 Closed in the default model.

1222. MAR05126
   proline [mitochondria] + H+ [inner mitochondria] => H+ [mitochondria] + proline [cytosol]
   MetaNetX MNXR103213 Closed in the default model.

1223. Transport of L-Proline   via Proton Symport, Reversible, Lysosomal, EC 1.14.11.2
   H+ [lysosome] + proline [lysosome] <=> H+ [cytosol] + proline [cytosol]
   Genes: SLC36A1
   Evidence: PMID 11390972, 11959859
   MetaNetX MNXR103211

1224. Transport of L-Proline, Mitochondrial, EC 1.5.99.8
   proline [cytosol] => proline [mitochondria]
   MetaNetX MNXR103213 Closed in the default model.

1225. Glutamate Intake by System Asct-1 Transporter
   glutamate [extracellular] + Na+ [extracellular] + proline [cytosol] => glutamate [cytosol] + Na+ [cytosol] + proline [extracellular]
   Genes: SLC1A4
   Evidence: PMID 14502423, 11824937
   MetaNetX MNXR100286

1226. MAR05122
   glutamate [cytosol] + H+ [cytosol] => glutamate [mitochondria] + H+ [mitochondria]
   Genes: SLC25A22 or SLC25A18
   Evidence: PMID 14598172, 8132483
   MetaNetX MNXR100300

1227. MAR08888
   glutamate [cytosol] => glutamate [endoplasmic reticulum]
   MetaNetX MNXR100301 Closed in the default model.

1228. Orotate-Glutamate Antiport, EC 3.1.1.31
   glutamate [cytosol] + orotate [extracellular] => glutamate [extracellular] + orotate [cytosol]
   Genes: SLC22A7
   MetaNetX MNXR102228 Closed in the default model.

1229. Glutamate Transport by B0At3
   chloride [extracellular] + glutamate [extracellular] + Na+ [extracellular] => chloride [cytosol] + glutamate [cytosol] + Na+ [cytosol]
   Genes: CLTRN and SLC6A18 Closed in the default model.

1230. MAR04875
   orotate [cytosol] <=> orotate [extracellular]
   Evidence: PMID 7419607
   MetaNetX MNXR102230

1231. Orotate Transporter
   H+ [extracellular] + orotate [extracellular] => H+ [cytosol] + orotate [cytosol]
   Evidence: PMID 21749716
   MetaNetX MNXR102227 Closed in the default model.

1232. MAR08938
   2 Na+ [extracellular] + proline [extracellular] => 2 Na+ [cytosol] + proline [cytosol]
   Genes: SLC6A7 Closed in the default model.

1233. MAR09617
   chloride [extracellular] + Na+ [extracellular] + proline [extracellular] => chloride [cytosol] + Na+ [cytosol] + proline [cytosol]
   Genes: SLC6A7 Closed in the default model.

1234. Transport of L-Proline by the Apical Imino Amino Acid Transporters
   chloride [extracellular] + 2 Na+ [extracellular] + proline [extracellular] => chloride [cytosol] + 2 Na+ [cytosol] + proline [cytosol]
   Genes: CLTRN and SLC6A20
   Evidence: PMID 19657969, 15632147, 18195088, 18400692
   MetaNetX MNXR103192 Closed in the default model.

1235. MAR05794
   Na+ [extracellular] + threonine [extracellular] + valine [cytosol] => Na+ [cytosol] + threonine [cytosol] + valine [extracellular]
   Genes: SLC7A6
   Evidence: PMID 14770309, 14770310
   MetaNetX MNXR105791

1236. MAR05779
   Na+ [extracellular] + threonine [cytosol] + valine [extracellular] => Na+ [cytosol] + threonine [extracellular] + valine [cytosol]
   Genes: SLC7A6
   Evidence: PMID 14770309, 14770310
   MetaNetX MNXR105781

1237. Transport of L-Threonine by Atb0 Transporter
   chloride [extracellular] + 2 Na+ [extracellular] + threonine [extracellular] => chloride [cytosol] + 2 Na+ [cytosol] + threonine [cytosol]
   Genes: SLC6A14
   Evidence: PMID 18195088
   MetaNetX MNXR104837 Closed in the default model.

1238. MAR05952
   ornithine [extracellular] + threonine [cytosol] => ornithine [cytosol] + threonine [extracellular]
   Genes: SLC7A9 and SLC7A6 and SLC3A1
   Evidence: PMID 14770309, 14770310
   MetaNetX MNXR105946 Closed in the default model.

1239. MAR05117
   threonine [cytosol] => threonine [mitochondria]
   Evidence: PMID 911815, 12930836, 16288981
   MetaNetX MNXR104852 Closed in the default model.

1240. MAR05089
   valine [cytosol] => valine [extracellular]
   Genes: (SLC7A8 and SLC3A2) or SLC7A2 or SLC7A5 or SLC36A1 or SLC7A1 or SLC43A1 or SLC7A7 or SLC7A3 or SLC43A2
   Evidence: PMID 12930836, 16288981, 911815, 10049700, 10574970, 11389679, 11557028, 11564694, 12824232, 14574404
   MetaNetX MNXR105190 Closed in the default model.

1241. MAR05314
   Na+ [extracellular] + valine [extracellular] => Na+ [cytosol] + valine [cytosol]
   Genes: SLC6A15 or SLC6A19 or SLC6A14
   Evidence: PMID 12930836, 17322374
   MetaNetX MNXR105189 Closed in the default model.

1242. MAR05529
   tryptophan [cytosol] + valine [extracellular] <=> tryptophan [extracellular] + valine [cytosol]
   Genes: SLC7A5 or ABCA1
   Evidence: PMID 14770309, 14770310
   MetaNetX MNXR105567

1243. MAR05317
   Na+ [extracellular] + tryptophan [extracellular] => Na+ [cytosol] + tryptophan [cytosol]
   Genes: SLC6A19 or SLC6A14
   MetaNetX MNXR104951 Closed in the default model.

1244. MAR05080
   tryptophan [cytosol] => tryptophan [extracellular]
   Genes: (SLC7A8 and SLC3A2) or SLC7A2 or SLC7A5 or SLC16A10 or SLC36A1 or SLC7A1 or SLC43A1 or SLC7A7 or SLC7A3 or SLC43A2
   Evidence: PMID 12930836, 16288981, 911815, 10049700, 10574970, 11389679, 11557028, 11564694, 12824232, 14574404
   MetaNetX MNXR104949 Closed in the default model.

1245. MAR05524
   tryptophan [cytosol] + tyrosine [extracellular] <=> tryptophan [extracellular] + tyrosine [cytosol]
   Genes: SLC7A5
   Evidence: PMID 14770309, 14770310
   MetaNetX MNXR105562

1246. MAR05668
   Na+ [extracellular] + tryptophan [extracellular] + tyrosine [cytosol] => Na+ [cytosol] + tryptophan [cytosol] + tyrosine [extracellular]
   Genes: SLC7A6 or SLC7A5
   Evidence: PMID 14770309, 14770310
   MetaNetX MNXR105680

1247. MAR05697
   Na+ [extracellular] + tryptophan [cytosol] + tyrosine [extracellular] => Na+ [cytosol] + tryptophan [extracellular] + tyrosine [cytosol]
   Genes: SLC7A6
   Evidence: PMID 14770309, 14770310
   MetaNetX MNXR105709

1248. MAR05673
   Na+ [extracellular] + tryptophan [extracellular] + valine [cytosol] => Na+ [cytosol] + tryptophan [cytosol] + valine [extracellular]
   Genes: SLC7A6 or SLC7A5
   Evidence: PMID 14770309, 14770310
   MetaNetX MNXR105685

1249. MAR05772
   Na+ [extracellular] + tryptophan [cytosol] + valine [extracellular] => Na+ [cytosol] + tryptophan [extracellular] + valine [cytosol]
   Genes: SLC7A6
   Evidence: PMID 14770309, 14770310
   MetaNetX MNXR105774

1250. Transport of L-Tryptophan by Atb0 Transporter
   chloride [extracellular] + 2 Na+ [extracellular] + tryptophan [extracellular] => chloride [cytosol] + 2 Na+ [cytosol] + tryptophan [cytosol]
   Genes: SLC6A14
   Evidence: PMID 18195088
   MetaNetX MNXR104942 Closed in the default model.

1251. Transport of 3-Hydroxy-L-Kynurenine
   tryptophan [cytosol] + 3-hydroxy-L-kynurenine [extracellular] <=> 3-hydroxy-L-kynurenine [cytosol] + tryptophan [extracellular]
   Genes: SLC7A5

1252. Tyrptophan Transport by B0At3
   chloride [extracellular] + Na+ [extracellular] + tryptophan [extracellular] => chloride [cytosol] + Na+ [cytosol] + tryptophan [cytosol]
   Genes: CLTRN and SLC6A18 Closed in the default model.

1253. MAR05546
   tyrosine [cytosol] + valine [extracellular] <=> tyrosine [extracellular] + valine [cytosol]
   Genes: SLC7A5
   Evidence: PMID 14770309, 14770310
   MetaNetX MNXR105577

1254. MAR05318
   Na+ [extracellular] + tyrosine [extracellular] => Na+ [cytosol] + tyrosine [cytosol]
   Genes: SLC6A19 or SLC6A14
   MetaNetX MNXR105004 Closed in the default model.

1255. MAR05074
   tyrosine [cytosol] => tyrosine [extracellular]
   Genes: (SLC7A8 and SLC3A2) or SLC7A2 or SLC7A5 or SLC16A10 or SLC36A1 or SLC7A1 or SLC43A1 or SLC7A7 or SLC7A3 or SLC43A2
   Evidence: PMID 12930836, 16288981, 911815, 10049700, 10574970, 11389679, 11557028, 11564694, 12824232, 14574404
   MetaNetX MNXR105002 Closed in the default model.

1256. MAR05703
   Na+ [extracellular] + tyrosine [extracellular] + valine [cytosol] => Na+ [cytosol] + tyrosine [cytosol] + valine [extracellular]
   Genes: SLC7A6
   Evidence: PMID 14770309, 14770310
   MetaNetX MNXR105715

1257. MAR05774
   Na+ [extracellular] + tyrosine [cytosol] + valine [extracellular] => Na+ [cytosol] + tyrosine [extracellular] + valine [cytosol]
   Genes: SLC7A6
   Evidence: PMID 14770309, 14770310
   MetaNetX MNXR105776

1258. Transport of L-Tyrosine by Atb0 Transporter
   chloride [extracellular] + 2 Na+ [extracellular] + tyrosine [extracellular] => chloride [cytosol] + 2 Na+ [cytosol] + tyrosine [cytosol]
   Genes: SLC6A14
   Evidence: PMID 18195088
   MetaNetX MNXR104989 Closed in the default model.

1259. MAR05099
   tyrosine [cytosol] + H+ [inner mitochondria] => H+ [mitochondria] + tyrosine [mitochondria]
   Evidence: PMID 12930836, 16288981, 911815, 10049700, 10574970, 11389679, 11557028, 11564694, 12824232, 14574404
   MetaNetX MNXR105002 Closed in the default model.

1260. Vesicular Transport
   tyrosine [cytosol] => tyrosine [mitochondria]
   Evidence: PMID 10049700, 10574970, 11389679, 11557028, 11564694, 12824232, 12930836, 14574404, 16288981, 911815
   MetaNetX MNXR105002

1261. Tyrosine Transport by B0At3
   chloride [extracellular] + Na+ [extracellular] + tyrosine [extracellular] => chloride [cytosol] + Na+ [cytosol] + tyrosine [cytosol]
   Genes: CLTRN and SLC6A18 Closed in the default model.

1262. MAR05118
   valine [cytosol] + H+ [inner mitochondria] => H+ [mitochondria] + valine [mitochondria]
   MetaNetX MNXR105190 Closed in the default model.

1263. Valine Reversible Mitochondrial Transport
   valine [cytosol] <=> valine [mitochondria]
   Evidence: PMID 11004451
   MetaNetX MNXR105190

1264. MAR09598
   chloride [extracellular] + 2 Na+ [extracellular] + valine [extracellular] => chloride [cytosol] + 2 Na+ [cytosol] + valine [cytosol]
   Genes: SLC6A9 or SLC6A14 Closed in the default model.

1265. Valine Transport by B0At3
   chloride [extracellular] + Na+ [extracellular] + valine [extracellular] => chloride [cytosol] + Na+ [cytosol] + valine [cytosol]
   Genes: CLTRN and SLC6A18 Closed in the default model.

1266. MAR09597
   chloride [extracellular] + methionine [extracellular] + 2 Na+ [extracellular] => chloride [cytosol] + methionine [cytosol] + 2 Na+ [cytosol]
   Genes: SLC6A9 or SLC6A14 Closed in the default model.

1267. Methionine Transport by B0At3
   chloride [extracellular] + methionine [extracellular] + Na+ [extracellular] => chloride [cytosol] + methionine [cytosol] + Na+ [cytosol]
   Genes: CLTRN and SLC6A18 Closed in the default model.

1268. MAR08917
   lysine [extracellular] + Na+ [extracellular] => lysine [cytosol] + Na+ [cytosol]
   Genes: SLC22A5 or SLC6A14
   MetaNetX MNXR101268 Closed in the default model.

1269. MAR09596
   chloride [extracellular] + lysine [extracellular] + 2 Na+ [extracellular] => chloride [cytosol] + lysine [cytosol] + 2 Na+ [cytosol]
   Genes: SLC6A9 or SLC6A14 Closed in the default model.

1270. MAR05105
   H+ [cytosol] + ornithine [mitochondria] => H+ [mitochondria] + ornithine [cytosol]
   Genes: SLC25A15 or SLC25A2
   Evidence: PMID 14598172, 8132483

1271. Mitochondrial Carrier (Mc) Tcdb:2.A.29.19.1
   citrulline [cytosol] + ornithine [mitochondria] => citrulline [mitochondria] + ornithine [cytosol]
   Genes: SLC25A2
   Evidence: PMID 14770309, 14770310
   MetaNetX MNXR105405 Closed in the default model.

1272. Citrulline Mitochondrial Transport via Proton Antiport, EC 3.2.1.14
   citrulline [mitochondria] => citrulline [cytosol]
   Genes: SLC25A15 or SLC25A2
   Evidence: PMID 14598172
   MetaNetX MNXR96735 Closed in the default model.

Subsystem: Transport reactions